Cell wall biosynthesis in Acinetobacter baumannii Naval 57
Subsystem of AGORA2 Acinetobacter baumannii Naval 57, a genome-scale metabolic model of Acinetobacter baumannii Naval 57, version 2.01. It holds 33 reactions and 18 genes.

- Ethanolamine => Acetaldehyde + Ammonium in the cytosol. Ethanolamine ammonia-lyase (EC 4.3.1.7), encoded by ACINNAV57_RS14440 or ACINNAV57_RS14435.
- Acetyl-CoA + D-Glucosamine 1-phosphate => N-Acetyl-D-glucosamine 1-phosphate + CoA + H+ in the cytosol. glucosamine-1-phosphate N-acetyltransferase (EC 2.3.1.157), encoded by 903927.3.1330_5_4.peg.
- ATP + Ammonium + Undecaprenyl-diphospho-N-acetylmuramoyl-(N-acetylglucosamine)-L-alanyl-D-glutamyl-L-lysyl-D-alanyl-D-alanine => ADP + H+ + phosphate + Undecaprenyl-diphospho-N-acetylmuramoyl-(N-acetylglucosamine)-L-alanyl-D-glutaminyl-L-lysyl-D-alanyl-D-alanine in the cytosol. glutamine synthetase (uaaAgld) (EC 6.3.1.2), encoded by ACINNAV57_RS09220.
- 3-hydroxyadipyl-CoA + NAD+ => 2 H+ + NADH + 3-Oxoadipyl-CoA in the cytosol. 3-hydroxybutyryl-CoA dehydrogenase (EC 1.1.1.157), no gene assigned.
- Glycerol 3-phosphate + fa6coa,Iso-C16:0 CoA Isohexadecanoyl-CoA <=> 1-hexadecanoyl-sn-glycerol 3-phosphate + CoA in the cytosol. Hexadecanoyl(palmitoyl)-glycerol-3-phosphate O-acyltransferase, encoded by ACINNAV57_RS05865.
- D-Glucosamine 1-phosphate <=> D-Glucosamine 6-phosphate in the cytosol. phosphoglucosamine mutase (EC 5.4.2.10), encoded by 903927.3.3687_3.peg.
- Prenol-45n teichoic acid + 45 UDPglucose <=> 45 H+ + Prenol-45n teichoic acid-glucose substituted + 45 UDP in the cytosol. Polyglycerol-phosphate alpha-glucosyltransferase, encoded by ACINNAV57_RS12450 or ACINNAV57_RS10635.
- Glycerol 3-phosphate + Stearoyl-CoA (n-C18:0CoA) => 1-octadecanoyl-sn-glycerol 3-phosphate + CoA in the cytosol. Stearoyl-glycerol-3-phosphate O-acyltransferase, encoded by ACINNAV57_RS05865.
- Glycerol 3-phosphate + Tetradecanoyl-CoA (n-C14:0CoA) <=> 1-tetradecanoyl-sn-glycerol 3-phosphate + CoA in the cytosol. Tetradecanoyl-CoA(myristoyl)-glycerol-3-phosphate O-acyltransferase, encoded by ACINNAV57_RS05865.
- dTDP-4-dehydro-6-deoxy-alpha-D-glucose(2-) => dTDP-4-dehydro-6-deoxy-L-mannose(2-) in the cytosol. DTDP-4-Dehydrorhamnose 3, 5-Epimerase (EC 5.1.3.13), no gene assigned.
- Myristoyllipoteichoic acid (n=24), linked, unsubstituted + 24 UDPglucose <=> 24 H+ + Myristoyllipoteichoic acid (n=24), linked, glucose substituted + 24 UDP in the cytosol. Myristoyl-lipoteichoic acid synthesis n=24 linked glucose substituted, encoded by ACINNAV57_RS12450 or ACINNAV57_RS10635.
- Palmitoyllipoteichoic acid (n=24), linked, unsubstituted + 24 UDPglucose <=> 24 H+ + Palmitoyllipoteichoic acid (n=24), linked, glucose substituted + 24 UDP in the cytosol. Palmitoyl-lipoteichoic acid synthesis n=24 linked glucose substituted, encoded by ACINNAV57_RS10635 or ACINNAV57_RS12450.
- Stearoyllipoteichoic acid (n=24), linked, unsubstituted + 24 UDPglucose <=> 24 H+ + Stearoyllipoteichoic acid (n=24), linked, glucose substituted + 24 UDP in the cytosol. Stearoyl-lipoteichoic acsd synthesis n=24 linked glucose substituted, encoded by ACINNAV57_RS10635 or ACINNAV57_RS12450.
- Anteisopentadecanoyllipoteichoic acid (n=24), linked, unsubstituted + 24 UDPglucose <=> Anteisopentadecanoyllipoteichoic acid (n=24), linked, glucose substituted + 24 H+ + 24 UDP in the cytosol. Anteisopentadecanoyl-lipoteichoic acid synthesis n=24 linked glucose substituted, encoded by ACINNAV57_RS12450 or ACINNAV57_RS10635.
- Anteisoheptadecanoyllipoteichoic acid (n=24), linked, unsubstituted + 24 UDPglucose <=> Anteisoheptadecanoyllipoteichoic acid (n=24), linked, glucose substituted + 24 H+ + 24 UDP in the cytosol. Anteisoheptadecanoyl-lipoteichoic acid synthesis n=24 linked glucose substituted, encoded by ACINNAV57_RS12450 or ACINNAV57_RS10635.
- Isotetradecanoyllipoteichoic acid (n=24), linked, unsubstituted + 24 UDPglucose <=> 24 H+ + Isotetradecanoyllipoteichoic acid (n=24), linked, glucose substituted + 24 UDP in the cytosol. Isotetradecanoyl-lipoteichoic acid synthesis n=24 linked glucose substituted, encoded by ACINNAV57_RS12450 or ACINNAV57_RS10635.
- Isopentadecanoyllipoteichoic acid (n=24), linked, unsubstituted + 24 UDPglucose <=> 24 H+ + Isopentadecanoyllipoteichoic acid (n=24), linked, glucose substituted + 24 UDP in the cytosol. Isopentadecanoyl-lipoteichoic acid synthesis n=24 linked glucose substituted, encoded by ACINNAV57_RS12450 or ACINNAV57_RS10635.
- Isohexadecanoyllipoteichoic acid (n=24), linked, unsubstituted + 24 UDPglucose <=> 24 H+ + Isohexadecanoyllipoteichoic acid (n=24), linked, glucose substituted + 24 UDP in the cytosol. Isohexadecanoyl-lipoteichoic acid synthesis n=24 linked glucose substituted, encoded by ACINNAV57_RS12450 or ACINNAV57_RS10635.
- Isoheptadecanoyllipoteichoic acid (n=24), linked, unsubstituted + 24 UDPglucose <=> 24 H+ + Isoheptadecanoyllipoteichoic acid (n=24), linked, glucose substituted + 24 UDP in the cytosol. Isoheptadecanoyl-lipoteichoic acid synthesis n=24 linked glucose substituted, encoded by ACINNAV57_RS10635 or ACINNAV57_RS12450.
- H+ + NADPH + UDP-N-acetyl-3-O-(1-carboxyvinyl)-D-glucosamine => NADP+ + UDP-N-acetylmuramate in the cytosol. UDP-N-acetylenolpyruvoylglucosamine reductase (EC 1.1.1.158), encoded by ACINNAV57_RS14725.
- L-alanine + ATP + UDP-N-acetylmuramate => ADP + H+ + phosphate + UDP-N-acetylmuramoyl-L-alanine in the cytosol. UDP-N-acetylmuramoyl-L-alanine synthetase (EC 6.3.2.8), encoded by ACINNAV57_RS23035.
- ATP + D-Glutamate + UDP-N-acetylmuramoyl-L-alanine => ADP + H+ + phosphate + UDP-N-acetylmuramoyl-L-alanyl-D-glutamate in the cytosol. UDP-N-acetylmuramoyl-L-alanyl-D-glutamate synthetase (EC 6.3.2.9), encoded by ACINNAV57_RS04965.
- meso-2,6-Diaminoheptanedioate + ATP + UDP-N-acetylmuramoyl-L-alanyl-D-glutamate => ADP + H+ + phosphate + UDP-N-acetylmuramoyl-L-alanyl-D-gamma-glutamyl-meso-2,6-diaminopimelate in the cytosol. UDP-N-acetylmuramoyl-L-alanyl-D-glutamyl-meso-2,6-diaminopimelate synthetase (EC 6.3.2.13), encoded by ACINNAV57_RS22365.
- D-Alanyl-D-alanine + ATP + UDP-N-acetylmuramoyl-L-alanyl-D-gamma-glutamyl-meso-2,6-diaminopimelate => ADP + H+ + phosphate + UDP-N-acetylmuramoyl-L-alanyl-D-glutamyl-meso-2,6-diaminopimeloyl-D-alanyl-D-alanine in the cytosol. UDP-N-acetylmuramoyl-L-alanyl-D-glutamyl-meso-2,6-diaminopimeloyl-D-alanyl-D-alanine synthetase (EC 6.3.2.15), no gene assigned.
- Undecaprenyl phosphate + UDP-N-acetylmuramoyl-L-alanyl-D-glutamyl-meso-2,6-diaminopimeloyl-D-alanyl-D-alanine => Undecaprenyl-diphospho-N-acetylmuramoyl-L-alanyl-D-glutamyl-meso-2,6-diaminopimeloyl-D-alanyl-D-alanine + UMP in the cytosol. phospho-N-acetylmuramoyl-pentapeptide-transferase (meso-2,6-diaminopimelate) (EC 2.7.8.13), encoded by ACINNAV57_RS22355.
- UDP-N-acetyl-alpha-D-glucosamine(2-) + Undecaprenyl-diphospho-N-acetylmuramoyl-L-alanyl-D-glutamyl-meso-2,6-diaminopimeloyl-D-alanyl-D-alanine => H+ + Undecaprenyl-diphospho-N-acetylmuramoyl-(N-acetylglucosamine)-L-ala-D-glu-meso-2,6-diaminopimeloyl-D-ala-D-ala + UDP in the cytosol. UDP-N-acetylglucosamine-N-acetylmuramyl-(pentapeptide)pyrophosphoryl-undecaprenol N-acetylglucosamine transferase (EC 2.4.1.227), encoded by ACINNAV57_RS23040.
- ATP + Ammonium + Undecaprenyl-diphospho-N-acetylmuramoyl-(N-acetylglucosamine)-L-ala-D-glu-meso-2,6-diaminopimeloyl-D-ala-D-ala => ADP + H+ + phosphate + Undecaprenyl-diphospho-N-acetylmuramoyl-(N-acetylglucosamine)-L-alanyl-D-glutaminyl-meso-2,6-diaminopimeloyl-D-alanyl-D-alanine in the cytosol. glutamine synthetase (uaagmda) (EC 6.3.1.2), encoded by ACINNAV57_RS09220.
- Peptidoglycan polymer (n-1 subunits) + H+ + Undecaprenyl-diphospho-N-acetylmuramoyl-(N-acetylglucosamine)-L-ala-D-glu-meso-2,6-diaminopimeloyl-D-ala-D-ala => Peptidoglycan polymer (n subunits) + CO2 + Undecaprenyl diphosphate in the cytosol. Peptidoglycan subunit synthesis, encoded by ACINNAV57_RS08865 or ACINNAV57_RS22340.
- H2O + Undecaprenyl diphosphate => H+ + phosphate + Undecaprenyl phosphate in the cytosol. undecaprenyl-diphosphatase (EC 3.6.1.27), encoded by ACINNAV57_RS13135.
- UDP-N-acetylmuramoyl-L-alanyl-gamma-D-glutamyl-L-lysyl-D-alanyl-D-alanine + Undecaprenyl phosphate => Undecaprenyl-diphospho-N-acetylmuramoyl-L-alanyl-gamma-D-glutamyl-L-lysyl-D-alanyl-D-alanine + UMP in the cytosol. phospho-N-acetylmuramoyl-pentapeptide-transferase (gamma-glutamate) (EC 2.7.8.13), encoded by ACINNAV57_RS22355.
- Undecaprenyl-diphospho-N-acetylmuramoyl-L-alanyl-gamma-D-glutamyl-L-lysyl-D-alanyl-D-alanine + UDP-N-acetyl-alpha-D-glucosamine(2-) => H+ + Undecaprenyl-diphospho-N-acetylmuramoyl-(N-acetylglucosamine)-L-alanyl-gamma-D-glutamyl-L-lysyl-D-alanyl-D-alanine + UDP in the cytosol. UDP-N-acetylglucosamine-N-acetylmuramyl-(pentapeptide)pyrophosphoryl-undecaprenol N-acetylglucosamine transferase (EC 2.4.1.227), encoded by ACINNAV57_RS23040.
- ATP + Ammonium + Undecaprenyl-diphospho-N-acetylmuramoyl-(N-acetylglucosamine)-L-alanyl-gamma-D-glutamyl-L-lysyl-D-alanyl-D-alanine => ADP + H+ + phosphate + Undecaprenyl-diphospho-N-acetylmuramoyl-(N-acetylglucosamine)-L-alanyl-D-isoglutaminyl-L-lysyl-D-alanyl-D-alanine in the cytosol. glutamine synthetase (uaaGgla) (EC 6.3.1.2), encoded by ACINNAV57_RS09220.
- Farnesyl diphosphate + 8 Isopentenyl diphosphate => 8 Diphosphate + Undecaprenyl diphosphate in the cytosol. Undecaprenyl diphosphate synthase (EC 2.5.1.31), encoded by ACINNAV57_RS14970.